Oxidative Phosphorylation in Fluviicola taffensis DSM 16823
Subsystem of KBase model GCF_000194605.1, a genome-scale metabolic model of Fluviicola taffensis DSM 16823. It holds 5 reactions and 7 genes.
The model file names no subsystems; reactions are grouped by the subsystem or pathway that their identifiers have in BiGG, VMH, KEGG or MetaCyc, so a group may be only a fragment of its pathway.

1. succinate dehyrdogenase
   FADH2 + Ubiquinone-8 => FAD + H+ + Ubiquinol-8  (cytosol)
   Genes: FLUTA_RS07485 and FLUTA_RS07490

2. quinone reductase, EC 1.6.5.2, 1.6.5.3
   NADH + H+ + 2-Demethylmenaquinone 8 => NAD + 2-Demethylmenaquinol 8  (cytosol)
   Genes: FLUTA_RS20270

3. NAD(P) transhydrogenase, EC 1.6.1.1
   NADH [cytosol] + NADP [cytosol] + 2 H+ [extracellular space] <=> NAD [cytosol] + NADPH [cytosol] + 2 H+ [cytosol]
   Genes: FLUTA_RS05665 and FLUTA_RS05670 and FLUTA_RS05660

4. NADH dehydrogenase (menaquinone-8 & 0 protons), EC 1.6.5.3
   NADH + H+ + Menaquinone 8 => NAD + Menaquinol 8  (cytosol)
   Genes: FLUTA_RS20270

5. cytochrome oxidase bd (menaquinol-8: 2 protons)
   0.5 O2 [cytosol] + 2 H+ [cytosol] + Menaquinol 8 [cytosol] => H2O [cytosol] + 2 H+ [extracellular space] + Menaquinone 8 [cytosol]
   Genes: FLUTA_RS07480

Genes: FLUTA_RS07485, FLUTA_RS07490, FLUTA_RS20270, FLUTA_RS05665, FLUTA_RS05670, FLUTA_RS05660, FLUTA_RS07480